One subsystem of AGORA2 Enterococcus faecium E1622, a genome-scale metabolic model of Enterococcus faecium E1622, version 2.01: 4 reactions and 4 genes.

1. Adenine Phosphoribosyltransferase, EC 2.4.2.7, 2.4.2.8
   Adenine + 5-Phospho-alpha-D-ribose 1-diphosphate -> AMP + Diphosphate  (cytosol)
   Genes: OIM_RS07305

2. Guanine Phosphoribosyltransferase, EC 2.4.2.22, 2.4.2.7, 2.4.2.8
   Guanine + 5-Phospho-alpha-D-ribose 1-diphosphate -> GMP + Diphosphate  (cytosol)
   Genes: OIM_RS16865

3. Hypoxanthine Phosphoribosyltransferase (Hypoxanthine), EC 2.4.2.8
   Hypoxanthine + 5-Phospho-alpha-D-ribose 1-diphosphate -> IMP + Diphosphate  (cytosol)
   Genes: OIM_RS16865

4. uracil phosphoribosyltransferase, EC 2.4.2.9
   5-Phospho-alpha-D-ribose 1-diphosphate + uracil -> Diphosphate + UMP  (cytosol)
   Genes: OIM_RS07505 and (OIM_RS07505 or OIM_RS15950)

Subsystem: Nucleotide salvage pathway